AGORA2 Escherichia coli BCE008 MS 13: Fructose and mannose metabolism
Organism: Escherichia coli BCE008 MS 13
28 reactions and 56 genes.

reaction | equation | compartment | EC | gene rule | PMID
D-Fructose 2-phosphate phosphatase | beta-D-Fructose 2-phosphate + H2O <=> D-Fructose + H+ + phosphate | cytosol | - | WP_001301338.1 | -
Hexokinase (D-Fructose:ATP) | ATP + D-Fructose => ADP + D-Fructose 6-phosphate + H+ | cytosol | 2.7.1.1, 2.7.1.4 | - | -
ADP:D-fructose-6-phosphate 1-phosphotransferase | ADP + D-Fructose 6-phosphate <=> AMP + D-Fructose 1,6-bisphosphate + H+ | cytosol | - | WP_000621656.1 or ECBCE008MS13_RS02685 or WP_001300603.1 | -
mannitol-1-phosphate 5-dehydrogenase | D-Mannitol 1-phosphate + NAD+ <=> D-Fructose 6-phosphate + H+ + NADH | cytosol | 1.1.1.17 | (WP_071525045.1 or WP_071597133.1 or WP_071524622.1 or WP_071528521.1 or WP_014640693.1 or WP_000645420.1 or ECBCE008MS13_RS03725 or WP_071524870.1) or (WP_000645420.1 or ECBCE008MS13_RS03725 or WP_071524870.1 or WP_071528521.1 or WP_014640693.1 or WP_071524622.1 or WP_071525045.1 or WP_071597133.1) | -
Mannose-6-Phosphate Isomerase | D-Mannose 6-phosphate <=> D-Fructose 6-phosphate | cytosol | 5.3.1.8 | ECBCE008MS13_RS14715 or ECBCE008MS13_RS12190 or WP_001409884.1 | -
sorbitol-6-phosphate dehydrogenase | NAD+ + D-Sorbitol 6-phosphate <=> D-Fructose 6-phosphate + H+ + NADH | cytosol | 1.1.1.140 | ECBCE008MS13_RS08120 or ECBCE008MS13_RS08120 | -
Ketohexokinase | ATP + D-Fructose => ADP + D-Fructose 1-phosphate + H+ | cytosol | 2.7.1.3 | ECBCE008MS13_RS01520 | -
D-Fructose 1-Phosphate D-Glyceraldehyde-3-Phosphate-Lyase | D-Fructose 1-phosphate <=> Dihydroxyacetone phosphate + D-Glyceraldehyde | cytosol | 4.1.2.13 | (ECBCE008MS13_RS28125 or ECBCE008MS13_RS07010) or WP_000440781.1 | -
L-fuculose 1-phosphate aldolase | L-Fuculose 1-phosphate <=> Dihydroxyacetone phosphate + (S)-lactaldehyde | cytosol | 4.1.2.17 | ECBCE008MS13_RS07615 or ECBCE008MS13_RS06030 | -
Rhamnulose-1-phosphate aldolase | L-Rhamnulose 1-phosphate <=> Dihydroxyacetone phosphate + (S)-lactaldehyde | cytosol | 4.1.2.19 | WP_001411949.1 or ECBCE008MS13_RS01930 | -
Triokinase | ATP + D-Glyceraldehyde => ADP + Glyceraldehyde 3-phosphate + H+ | cytosol | 2.7.1.28 | ECBCE008MS13_RS20520 or WP_000706344.1 | -
D-mannitol dehydrogenase | D-Mannitol + NAD+ <=> D-Fructose + H+ + NADH | cytosol | 1.1.1.67, 1.1.1.11 | WP_001005232.1 or ECBCE008MS13_RS12010 | -
xylose isomerase | D-glucose <=> D-Fructose | cytosol | 5.3.1.5 | (WP_001149592.1 or ECBCE008MS13_RS03910) or (ECBCE008MS13_RS01280 or WP_000789986.1) | -
ATP:erythritol 4-phosphotransferase | ATP + Erythritol <=> ADP + D-Erythritol 4-phosphate | cytosol | - | WP_000136788.1 or ECBCE008MS13_RS01810 | -
Fructose-2, 6-Bisphosphate 2-Phosphatase | beta-D-fructofuranose 2,6-bisphosphate(4-) + H2O => D-Fructose 6-phosphate + phosphate | cytosol | 3.1.3.46 | ECBCE008MS13_RS20655 | -
L-fucose isomerase | L-fucose <=> L-fuculose | cytosol | 5.3.1.25 | WP_000724153.1 or ECBCE008MS13_RS07605 | -
L-fuculokinase | ATP + L-fuculose => ADP + L-Fuculose 1-phosphate + H+ | cytosol | 2.7.1.51 | WP_001685426.1 or ECBCE008MS13_RS07600 | -
Fucokinase | ATP + L-fucose => ADP + L-Fucose 1-phosphate + H+ | cytosol | 2.7.1.52 | ECBCE008MS13_RS11635 or WP_000091263.1 | -
Hexokinase (D-Mannose:ATP) | ATP + D-Mannose => ADP + H+ + D-Mannose 6-phosphate | cytosol | 2.7.1.1, 2.7.1.7 | - | -
Phosphomannomutase | D-Mannose 1-phosphate <=> D-Mannose 6-phosphate | cytosol | 5.4.2.8 | ECBCE008MS13_RS12195 | -
Mannose-1-Phosphate Guanylyltransferase (GDP) | GDP + H+ + D-Mannose 1-phosphate => GDP-alpha-D-mannose(2-) + phosphate | cytosol | 2.7.7.22 | ECBCE008MS13_RS12190 or ECBCE008MS13_RS12190 | -
GDP-D-Mannose Dehydratase | GDP-alpha-D-mannose(2-) => GDP-4-dehydro-6-deoxy-alpha-D-mannose(2-) + H2O | cytosol | 4.2.1.47 | ECBCE008MS13_RS12170 or WP_000048190.1 | -
GDP-L-Fucose Synthase | GDP-4-dehydro-6-deoxy-alpha-D-mannose(2-) + H+ + NADPH => GDP-L-fucose(2-) + NADP+ | cytosol | 1.1.1.271 | ECBCE008MS13_RS12175 | -
Alpha-galactosidase (EC 3.2.1.22) | H2O + mannotriose (beta-1,4) <=> D-Galactose + Melibiose | cytosol | 3.2.1.22 | ECBCE008MS13_RS08510 or ECBCE008MS13_RS00850 or WP_000433621.1 | -
mannitol 1 phosphatase | H2O + D-Mannitol 1-phosphate => D-Mannitol + phosphate | cytosol | - | ECBCE008MS13_RS17995 | -
L-rhamnose isomerase | L-Rhamnose <=> L-Rhamnulose | cytosol | 5.3.1.14 | (WP_000211496.1 or ECBCE008MS13_RS01925) or (WP_000211496.1 or ECBCE008MS13_RS01925) | -
rhamnulokinase | ATP + L-Rhamnulose => ADP + H+ + L-Rhamnulose 1-phosphate | cytosol | 2.7.1.5 | WP_000144074.1 or ECBCE008MS13_RS01920 | -
salicylaldehyde:NAD+ oxidoreductase | H2O + NAD+ + Salicylaldehyde <=> 2 H+ + NADH + Salicylic acid, o-Hydroxybenzoic acid | cytosol | - | WP_001410637.1 or ECBCE008MS13_RS04545 or WP_000799956.1 | -